One subsystem of Lactobacillus plantarum strain I08 (Tjmoutinho/Lactobacillus), a genome-scale metabolic model of Lactiplantibacillus plantarum: 3 reactions and 1 gene.
The model file names no subsystems; reactions are grouped by the subsystem or pathway that their identifiers have in BiGG, VMH, KEGG or MetaCyc, so a group may be only a fragment of its pathway.

1. L-Isoleucine:2-oxoglutarate aminotransferase, EC 2.6.1.42
   2-Oxoglutarate + L-Isoleucine ⇌ L-Glutamate + 3MOP  (cytosol)
   Genes: 1590_._340_._peg_._2551

2. L-Valine:2-oxoglutarate aminotransferase, EC 2.6.1.42, 2.6.1.6
   2-Oxoglutarate + L-Valine ⇌ L-Glutamate + 3-Methyl-2-oxobutanoate  (cytosol)
   Genes: 1590_._340_._peg_._2551

3. L-Leucine:2-oxoglutarate aminotransferase, EC 2.6.1.42, 2.6.1.6, 2.6.1.67
   2-Oxoglutarate + L-Leucine ⇌ L-Glutamate + 4MOP  (cytosol)
   Genes: 1590_._340_._peg_._2551

Subsystem: Valine, leucine and isoleucine degradation